Sphingolipid metabolism in Xanthomonas oryzae pv. oryzae (strain PXO99A)
Subsystem of Path2Models BMID000000140806, a genome-scale metabolic model of Xanthomonas oryzae pv. oryzae (strain PXO99A). It holds 2 reactions and 1 gene.
The model assigns no subsystems; reactions are grouped by the KEGG pathway of their KEGG reaction, so a group may be only a fragment of its pathway. Arrows are two-way because the pipeline did not curate directions.

reaction | equation | compartment | EC | gene rule | PMID
MNXR57570_i: UDP-galactose:beta-D-glucosyl-(1<->1)-ceramide beta-1,4-galactosyltransferase | H(+) + UDP + lactosyl-N-acylsphingosine <-> beta-D-glucosyl-(1<->1)-ceramide + UDP-alpha-D-galactose | intracellular | 2.4.1.274, 2.4.1.275 | PXO_01699 | -
MNXR59478_i: R06099 | H2O + lactosyl-N-acylsphingosine <-> beta-D-glucosyl-(1<->1)-ceramide + D-galactopyranose | intracellular | 3.2.1.23 | PXO_01699 | -